# Phosphatidylethanolamine Biosynthesis PE(16:0/14:0) (SMP0015143, PW016015)

Organism: Homo sapiens
Category: Metabolite Pathway / Metabolic

## Description
Phosphatidylethanolamines (PE) are a class of phospholipids that incorporate a phosphoric acid headgroup into a diacylglycerol backbone. They are the second most abundant phospholipid in eukaryotic cell membranes, and contrary to phosphatidylcholine, it is concentrated with phosphatidylserine in the cell membrane's inner leaflet. In Homo sapiens, there exist two phosphatidylethanolamine biosynthesis pathways. In the visualization, all enzymes that are dark green in colour are membrane-localized. The first pathway synthesizes phosphatidylethanolamine from ethanolamine via the Kennedy pathway. First, the cytosol-localized enzyme choline/ethanolamine kinase catalyzes the conversion of choline into phosphocholine. Second, choline-phosphate cytidylyltransferase, localized to the endoplasmic reticulum membrane, catalyzes the conversion of phosphocholine to CDP-choline. Last, choline/ethanolaminephosphotransferase catalyzes phosphatidylcholine biosynthesis from CDP-choline. It requires either magnesium or manganese ions as cofactors. Phosphatidylethanolamine is also synthesized from phosphatidylserine at the mitochondrial inner membrane by phosphatidylserine decarboxylase. Phosphatidylserine, itself, is synthesized using a base-exchange reaction with phosphatidylcholine. This reaction is catalyzed by phosphatidylserine synthase which is located in the endoplasmic reticulum membrane.

## Reactions
1. Ethanolamine + Adenosine triphosphate => Adenosine diphosphate + Hydrogen Ion + O-Phosphoethanolamine; catalyst: Choline kinase alpha (CHKA); EC 2.7.1.82
2. Cytidine triphosphate + O-Phosphoethanolamine => CDP-Ethanolamine + Pyrophosphate; catalyst: Ethanolamine-phosphate cytidylyltransferase (PCYT2); EC 2.7.7.14
3. DG(16:0/14:0/0:0) + CDP-Ethanolamine => Cytidine monophosphate + PE(16:0/14:0); catalyst: Choline/ethanolaminephosphotransferase 1 (CEPT1)
4. PC(16:0/14:0) + L-Serine => PS(16:0/14:0) + Choline; catalyst: Phosphatidylserine synthase 1 (PTDSS1); EC 2.7.8.-
5. PS(16:0/14:0) => Carbon dioxide + PE(16:0/14:0); catalyst: Phosphatidylserine decarboxylase proenzyme (PISD)

## Linked pathways
Phosphatidylcholine Biosynthesis via PC(16:0/14:0)

## Proteins
Phosphatidylserine synthase 1 (PTDSS1, P48651); Phosphatidylserine decarboxylase proenzyme (PISD, Q9UG56); Ethanolamine-phosphate cytidylyltransferase (PCYT2, Q99447); Choline/ethanolaminephosphotransferase 1 (CEPT1, Q9Y6K0); Choline kinase alpha (CHKA, P35790)

## Metabolites
Adenosine diphosphate; Adenosine triphosphate; CDP-Ethanolamine; Carbon dioxide; Choline; Cytidine monophosphate; Cytidine triphosphate; DG(16:0/14:0/0:0); Ethanolamine; Hydrogen Ion; L-Serine; O-Phosphoethanolamine; PC(16:0/14:0); PE(16:0/14:0); PS(16:0/14:0); Pyrophosphate

## References
PMID 22791820, PMID 10893425, PMID 19915674, PMID 1618328, PMID 16554811, PMID 15489334, PMID 9083101, PMID 14702039